# Selenocompound metabolism - Streptococcus agalactiae 138spar
KEGG pathway sagc00450
Organism: Streptococcus agalactiae 138spar (Prokaryotes > Bacteria > Bacilli > Streptococcus)
Genes are placed on KEGG's reference pathway by orthology. The organism may not use every step.
Class: Metabolism > Metabolism of other amino acids

Reactions
L-Selenocysteine => L-Alanine + Hydrogen selenide. L-Selenocysteine + Reduced acceptor <=> Hydrogen selenide + L-Alanine + Acceptor (R03599, EC 4.4.1.16). Catalysed by cysteine desulfurase / selenocysteine lyase: DN94_01775.
L-Selenocystathionine => Selenohomocysteine. L-Selenocystathionine + H2O <=> Selenohomocysteine + Ammonia + Pyruvate (R04941, EC 4.4.1.13). Catalysed by cysteine-S-conjugate beta-lyase: DN94_07060.
Selenohomocysteine => L-Selenomethionine. Selenohomocysteine + 5-Methyltetrahydropteroyltri-L-glutamate <=> L-Selenomethionine + Tetrahydropteroyltri-L-glutamate (R09365, EC 2.1.1.13, 2.1.1.14). Catalysed by 5-methyltetrahydropteroyltriglutamate--homocysteine methyltransferase: DN94_08805; methionine synthase / methylenetetrahydrofolate reductase (NADH): DN94_08800.
L-Selenomethionine => Selenomethionyl-tRNA(Met). ATP + L-Selenomethionine + tRNA(Met) <=> AMP + Diphosphate + Selenomethionyl-tRNA(Met) (R04773, EC 6.1.1.10). Catalysed by methionyl-tRNA synthetase: DN94_06935.
Selenite => Hydrogen selenide. Hydrogen selenide + 3 NADP+ + 3 H2O <=> Selenite + 3 NADPH + 5 H+ (R03596, EC 1.8.1.9). Catalysed by thioredoxin reductase (NADPH): DN94_00380.
Methylselenic acid => Methaneselenol. 2 NADPH + 2 H+ + Methylselenic acid <=> 2 NADP+ + 2 H2O + Methaneselenol (R09372, EC 1.8.1.9). Catalysed by thioredoxin reductase (NADPH): DN94_00380.
